One subsystem of Rectum.out.p_ctg.gfa.seq.fa.len.linear.fa.bin.1282 (ParkinsonLab/ChickenGIT_modeling), a genome-scale metabolic model of an organism or community that the file does not name: 5 reactions and 1 gene.
The model file names no subsystems; reactions are grouped by the subsystem or pathway that their identifiers have in BiGG, VMH, KEGG or MetaCyc, so a group may be only a fragment of its pathway.

reaction | equation | compartment | EC | gene rule | PMID
alpha-D-Glucose 1-phosphate 1,6-phosphomutase | Glucose-1-phosphate <-> D-glucose-6-phosphate | cytosol | 5.4.2.2, 2.7.5.1 | Rectum_out_p_ctg_gfa_seq_fa_len_linear_f_305369_306673 | -
D-Ribose 1,5-phosphomutase | Ribose 1-phosphate <-> ribose-5-phosphate | cytosol | 5.4.2.2, 2.7.5.1 | Rectum_out_p_ctg_gfa_seq_fa_len_linear_f_305369_306673 | -
alpha-D-Hexose 1-phosphate 1,6-phosphomutase | alpha-D-Hexose 1-phosphate <-> alpha-D-Hexose 6-phosphate | cytosol | 5.4.2.2, 2.7.5.1 | Rectum_out_p_ctg_gfa_seq_fa_len_linear_f_305369_306673 | -
alpha-D-glucose 1,6-phosphomutase | Glucose-1-phosphate <-> beta-D-Glucose 6-phosphate | cytosol | 5.4.2.2, 2.7.5.1 | Rectum_out_p_ctg_gfa_seq_fa_len_linear_f_305369_306673 | -
D-Ribose 1,5-phosphomutase | Ribose 1-phosphate <-> alpha-D-Ribose 5-phosphate | cytosol | 5.4.2.2, 2.7.5.1 | Rectum_out_p_ctg_gfa_seq_fa_len_linear_f_305369_306673 | -

Subsystem: glucosylglycerol biosynthesis